A KEGG organism pathway
Organism: Zoogloeaceae bacteirum Par-f-2 (Prokaryotes > Bacteria > Betaproteobacteria > unclassified Zoogloeaceae) (part 2 of 7)
Genes are placed on KEGG's reference pathway by orthology. The organism may not use every step.

[Reaction sequence 7]
8) LL-2,6-Diaminoheptanedioate <=> meso-2,6-Diaminoheptanedioate (R02735, EC 5.1.1.7). Catalysed by diaminopimelate epimerase: C3497_01325.
9) meso-2,6-Diaminoheptanedioate <=> L-Lysine. meso-2,6-Diaminoheptanedioate <=> L-Lysine + CO2 (R00451, EC 4.1.1.20). Catalysed by diaminopimelate decarboxylase: lysA (C3497_00320), C3497_10375.

[Reaction sequence 8]
1) Cob(II)yrinate a,c diamide <=> Adenosyl cobyrinate a,c diamide. 2 ATP + 2 Cob(II)yrinate a,c diamide + [Reduced NADPH---hemoprotein reductase] <=> 2 Triphosphate + 2 Adenosyl cobyrinate a,c diamide + [Oxidized NADPH---hemoprotein reductase] (R12184, EC 2.5.1.17). Catalysed by cob(I)alamin adenosyltransferase: C3497_03155; cob(I)alamin adenosyltransferase: cobO (C3497_13795).
2) Adenosyl cobyrinate a,c diamide <=> Adenosyl cobyrinate hexaamide. Adenosyl cobyrinate a,c diamide + 4 L-Glutamine + 4 ATP + 4 H2O <=> Adenosyl cobyrinate hexaamide + 4 L-Glutamate + 4 Orthophosphate + 4 ADP (R05225, EC 6.3.5.10). Catalysed by adenosylcobyric acid synthase: C3497_01540.
3) Adenosyl cobyrinate hexaamide <=> Adenosyl cobinamide. ATP + Adenosyl cobyrinate hexaamide + (R)-1-Aminopropan-2-ol <=> ADP + Orthophosphate + Adenosyl cobinamide (R07302, EC 6.3.1.10). Catalysed by cobalamin biosynthesis protein CobC: C3497_01530; adenosylcobinamide-phosphate synthase: C3497_01535, C3497_08485.
4) Adenosyl cobinamide <=> Adenosyl cobinamide phosphate. Adenosyl cobinamide + ATP <=> Adenosyl cobinamide phosphate + ADP (R05221, EC 2.7.1.156). Catalysed by adenosylcobinamide kinase / adenosylcobinamide-phosphate guanylyltransferase: C3497_12765. Alternatively: Adenosyl cobinamide + GTP <=> Adenosyl cobinamide phosphate + GDP (R06558, EC 2.7.1.156). Catalysed by adenosylcobinamide kinase / adenosylcobinamide-phosphate guanylyltransferase: C3497_12765.
Alternative to steps 3-4: Adenosyl cobyrinate hexaamide <=> Adenosyl cobinamide phosphate. Adenosyl cobyrinate hexaamide + D-1-Aminopropan-2-ol O-phosphate + ATP <=> Adenosyl cobinamide phosphate + ADP + Orthophosphate (R06529, EC 6.3.1.10). Catalysed by cobalamin biosynthesis protein CobC: C3497_01530; adenosylcobinamide-phosphate synthase: C3497_01535, C3497_08485.
5) Adenosyl cobinamide phosphate <=> Adenosine-GDP-cobinamide. Adenosyl cobinamide phosphate + GTP <=> Adenosine-GDP-cobinamide + Diphosphate (R05222, EC 2.7.7.62). Catalysed by adenosylcobinamide kinase / adenosylcobinamide-phosphate guanylyltransferase: C3497_12765.
6) New starting compound: Dimethylbenzimidazole <=> N1-(5-Phospho-alpha-D-ribosyl)-5,6-dimethylbenzimidazole. Nicotinate D-ribonucleotide + Dimethylbenzimidazole <=> Nicotinate + N1-(5-Phospho-alpha-D-ribosyl)-5,6-dimethylbenzimidazole + H+ (R04148, EC 2.4.2.21). Catalysed by nicotinate-nucleotide--dimethylbenzimidazole phosphoribosyltransferase: cobT (C3497_12770).
7) N1-(5-Phospho-alpha-D-ribosyl)-5,6-dimethylbenzimidazole <=> alpha-Ribazole. N1-(5-Phospho-alpha-D-ribosyl)-5,6-dimethylbenzimidazole + H2O <=> alpha-Ribazole + Orthophosphate (R04594, EC 3.1.3.73). Catalysed by alpha-ribazole phosphatase: C3497_12780.
8) Adenosine-GDP-cobinamide + alpha-Ribazole <=> Cobamide coenzyme. Cobamide coenzyme + GMP <=> Adenosine-GDP-cobinamide + alpha-Ribazole (R05223, EC 2.7.8.26). Catalysed by adenosylcobinamide-GDP ribazoletransferase: C3497_12775.

[Reaction sequence 9]
1) Malonyl-[acyl-carrier protein] <=> Malonyl-[acp] methyl ester. S-Adenosyl-L-methionine + Malonyl-[acyl-carrier protein] <=> S-Adenosyl-L-homocysteine + Malonyl-[acp] methyl ester (R09543, EC 2.1.1.197). Catalysed by malonyl-CoA O-methyltransferase: C3497_03560, bioC (C3497_06460).
2) Malonyl-[acp] methyl ester <=> 3-Ketoglutaryl-[acp] methyl ester. Malonyl-[acp] methyl ester + Malonyl-[acyl-carrier protein] <=> 3-Ketoglutaryl-[acp] methyl ester + CO2 + Acyl-carrier protein (R10115, EC 2.3.1.179). Catalysed by 3-oxoacyl-[acyl-carrier-protein] synthase II: fabF.
3) 3-Ketoglutaryl-[acp] methyl ester <=> 3-Hydroxyglutaryl-[acp] methyl ester. 3-Ketoglutaryl-[acp] methyl ester + NADPH + H+ <=> 3-Hydroxyglutaryl-[acp] methyl ester + NADP+ (R10116, EC 1.1.1.100). Catalysed by 3-oxoacyl-[acyl-carrier protein] reductase: fabG.
4) 3-Hydroxyglutaryl-[acp] methyl ester <=> Enoylglutaryl-[acp] methyl ester. 3-Hydroxyglutaryl-[acp] methyl ester <=> Enoylglutaryl-[acp] methyl ester + H2O (R10117, EC 4.2.1.59). Catalysed by 3-hydroxyacyl-[acyl-carrier-protein] dehydratase: fabZ.
5) Enoylglutaryl-[acp] methyl ester <=> Glutaryl-[acp] methyl ester. Enoylglutaryl-[acp] methyl ester + NADPH + H+ <=> Glutaryl-[acp] methyl ester + NADP+ (R10118, EC 1.3.1.10). Catalysed by enoyl-[acyl-carrier protein] reductase I: C3497_07440, C3497_07950.
6) Glutaryl-[acp] methyl ester <=> 3-Ketopimeloyl-[acp] methyl ester. Glutaryl-[acp] methyl ester + Malonyl-[acyl-carrier protein] <=> 3-Ketopimeloyl-[acp] methyl ester + CO2 + Acyl-carrier protein (R10119, EC 2.3.1.179). Catalysed by 3-oxoacyl-[acyl-carrier-protein] synthase II: fabF.
7) 3-Ketopimeloyl-[acp] methyl ester <=> 3-Hydroxypimeloyl-[acp] methyl ester. 3-Ketopimeloyl-[acp] methyl ester + NADPH + H+ <=> 3-Hydroxypimeloyl-[acp] methyl ester + NADP+ (R10120, EC 1.1.1.100). Catalysed by 3-oxoacyl-[acyl-carrier protein] reductase: fabG.
8) 3-Hydroxypimeloyl-[acp] methyl ester <=> Enoylpimeloyl-[acp] methyl ester. 3-Hydroxypimeloyl-[acp] methyl ester <=> Enoylpimeloyl-[acp] methyl ester + H2O (R10121, EC 4.2.1.59). Catalysed by 3-hydroxyacyl-[acyl-carrier-protein] dehydratase: fabZ.
9) Enoylpimeloyl-[acp] methyl ester <=> Pimeloyl-[acyl-carrier protein] methyl ester. Enoylpimeloyl-[acp] methyl ester + NADPH + H+ <=> Pimeloyl-[acyl-carrier protein] methyl ester + NADP+ (R10122, EC 1.3.1.10). Catalysed by enoyl-[acyl-carrier protein] reductase I: C3497_07440, C3497_07950.
10) Pimeloyl-[acyl-carrier protein] methyl ester <=> Pimeloyl-[acyl-carrier protein]. Pimeloyl-[acyl-carrier protein] methyl ester + H2O <=> Pimeloyl-[acyl-carrier protein] + Methanol (R09725, EC 3.1.1.85). Catalysed by pimeloyl-[acyl-carrier protein] methyl ester esterase: C3497_06465.

[Reaction sequence 10 (genes listed for only part of it)]
1) 5-Phospho-alpha-D-ribose 1-diphosphate <=> 1-(5-Phospho-D-ribosyl)-ATP. 1-(5-Phospho-D-ribosyl)-ATP + Diphosphate <=> ATP + 5-Phospho-alpha-D-ribose 1-diphosphate (R01071, EC 2.4.2.17). Catalysed by ATP phosphoribosyltransferase: C3497_11420; ATP phosphoribosyltransferase regulatory subunit: C3497_02835.
2) 1-(5-Phospho-D-ribosyl)-ATP <=> Phosphoribosyl-AMP. 1-(5-Phospho-D-ribosyl)-ATP + H2O <=> Phosphoribosyl-AMP + Diphosphate (R04035, EC 3.6.1.31). Catalysed by phosphoribosyl-ATP pyrophosphohydrolase: C3497_11380.
3) Phosphoribosyl-AMP <=> 5-(5-Phospho-D-ribosylaminoformimino)-1-(5-phosphoribosyl)-imidazole-4-carboxamide. Phosphoribosyl-AMP + H2O <=> 5-(5-Phospho-D-ribosylaminoformimino)-1-(5-phosphoribosyl)-imidazole-4-carboxamide (R04037, EC 3.5.4.19). Catalysed by phosphoribosyl-AMP cyclohydrolase: C3497_11385.
4) 5-(5-Phospho-D-ribosylaminoformimino)-1-(5-phosphoribosyl)-imidazole-4-carboxamide <=> N-(5'-Phospho-D-1'-ribulosylformimino)-5-amino-1-(5''-phospho-D-ribosyl)-4-imidazolecarboxamide (R04640, EC 5.3.1.16). Catalysed by phosphoribosylformimino-5-aminoimidazole carboxamide ribotide isomerase: C3497_11395.
5) N-(5'-Phospho-D-1'-ribulosylformimino)-5-amino-1-(5''-phospho-D-ribosyl)-4-imidazolecarboxamide <=> D-erythro-1-(Imidazol-4-yl)glycerol 3-phosphate. N-(5'-Phospho-D-1'-ribulosylformimino)-5-amino-1-(5''-phospho-D-ribosyl)-4-imidazolecarboxamide + L-Glutamine <=> D-erythro-1-(Imidazol-4-yl)glycerol 3-phosphate + 1-(5'-Phosphoribosyl)-5-amino-4-imidazolecarboxamide + L-Glutamate (R04558, EC 4.3.2.10). Catalysed by imidazole glycerol-phosphate synthase subunit HisF: C3497_11390; imidazole glycerol-phosphate synthase subunit HisH: C3497_11400.
6) D-erythro-1-(Imidazol-4-yl)glycerol 3-phosphate <=> 3-(Imidazol-4-yl)-2-oxopropyl phosphate. D-erythro-1-(Imidazol-4-yl)glycerol 3-phosphate <=> 3-(Imidazol-4-yl)-2-oxopropyl phosphate + H2O (R03457, EC 4.2.1.19). Catalysed by imidazoleglycerol-phosphate dehydratase: C3497_11405.
7) 3-(Imidazol-4-yl)-2-oxopropyl phosphate <=> L-Histidinol phosphate. L-Histidinol phosphate + 2-Oxoglutarate <=> 3-(Imidazol-4-yl)-2-oxopropyl phosphate + L-Glutamate (R03243, EC 2.6.1.9). Catalysed by histidinol-phosphate aminotransferase: C3497_09570, C3497_11410.
8) L-Histidinol phosphate <=> L-Histidinol. Reaction R03013. No gene is listed for this step.
9) L-Histidinol <=> L-Histidinal. L-Histidinol + NAD+ <=> L-Histidinal + NADH + H+ (R03012, EC 1.1.1.23). Catalysed by histidinol dehydrogenase: hisD (C3497_11415).
10) L-Histidinal <=> L-Histidine. L-Histidinal + H2O + NAD+ <=> L-Histidine + NADH + H+ (R01163, EC 1.1.1.23). Catalysed by histidinol dehydrogenase: hisD.

[Reaction sequence 11]
1) Oxaloacetate <=> Phosphoenolpyruvate. GTP + Oxaloacetate <=> GDP + Phosphoenolpyruvate + CO2 (R00431, EC 4.1.1.32). Catalysed by phosphoenolpyruvate carboxykinase (GTP): C3497_12710. Alternatively: ITP + Oxaloacetate <=> IDP + Phosphoenolpyruvate + CO2 (R00726, EC 4.1.1.32). Catalysed by phosphoenolpyruvate carboxykinase (GTP): C3497_12710.
2) Phosphoenolpyruvate <=> 2-Phospho-D-glycerate. 2-Phospho-D-glycerate <=> Phosphoenolpyruvate + H2O (R00658, EC 4.2.1.11). Catalysed by enolase 1/2/3: C3497_07495.
3) 2-Phospho-D-glycerate <=> 3-Phospho-D-glycerate (R01518, EC 5.4.2.11, 5.4.2.12). Catalysed by 2,3-bisphosphoglycerate-independent phosphoglycerate mutase: C3497_14595; 2,3-bisphosphoglycerate-dependent phosphoglycerate mutase: C3497_03645.
4) 3-Phospho-D-glycerate <=> 3-Phospho-D-glyceroyl phosphate. ATP + 3-Phospho-D-glycerate <=> ADP + 3-Phospho-D-glyceroyl phosphate (R01512, EC 2.7.2.3). Catalysed by phosphoglycerate kinase: pgk (C3497_03450).
5) 3-Phospho-D-glyceroyl phosphate <=> D-Glyceraldehyde 3-phosphate. D-Glyceraldehyde 3-phosphate + Orthophosphate + NAD+ <=> 3-Phospho-D-glyceroyl phosphate + NADH + H+ (R01061, EC 1.2.1.12). Catalysed by glyceraldehyde 3-phosphate dehydrogenase (phosphorylating): gap (C3497_03460).
6) D-Glyceraldehyde 3-phosphate <=> Glycerone phosphate (R01015, EC 5.3.1.1). Catalysed by triosephosphate isomerase (TIM): C3497_04375.
7) Glycerone phosphate + D-Glyceraldehyde 3-phosphate <=> D-Fructose 1,6-bisphosphate. D-Fructose 1,6-bisphosphate <=> Glycerone phosphate + D-Glyceraldehyde 3-phosphate (R01068, EC 4.1.2.13). Catalysed by fructose-bisphosphate aldolase, class II: C3497_03430.
8) D-Fructose 1,6-bisphosphate <=> D-Fructose 6-phosphate. D-Fructose 1,6-bisphosphate + H2O <=> D-Fructose 6-phosphate + Orthophosphate (R00762, EC 3.1.3.11). Catalysed by fructose-1,6-bisphosphatase I: C3497_03000.

[Reaction sequence 12]
1) Chorismate <=> 4-Hydroxybenzoate. 4-Hydroxybenzoate + Pyruvate <=> Chorismate (R01302, EC 4.1.3.40). Catalysed by chorismate lyase: C3497_00270.
2) 4-Hydroxybenzoate + all-trans-Polyprenyl diphosphate <=> 4-Hydroxy-3-polyprenylbenzoate. all-trans-Polyprenyl diphosphate + 4-Hydroxybenzoate <=> 4-Hydroxy-3-polyprenylbenzoate + Diphosphate (R05000, EC 2.5.1.39). Catalysed by 4-hydroxybenzoate polyprenyltransferase: C3497_00275.
3) 4-Hydroxy-3-polyprenylbenzoate <=> 2-Polyprenylphenol. 2-Polyprenylphenol + CO2 <=> 4-Hydroxy-3-polyprenylbenzoate (R04985, EC 4.1.1.98). Catalysed by 4-hydroxy-3-polyprenylbenzoate decarboxylase: C3497_00295; flavin prenyltransferase: C3497_13350.
4) 2-Polyprenylphenol <=> 2-Polyprenyl-6-hydroxyphenol. 2-Polyprenylphenol + NADPH + H+ + Oxygen <=> 2-Polyprenyl-6-hydroxyphenol + NADP+ + H2O (R08768, EC 1.14.13.240). Catalysed by 2-polyprenylphenol 6-hydroxylase: C3497_02255.
5) 2-Polyprenyl-6-hydroxyphenol <=> 2-Polyprenyl-6-methoxyphenol. 2-Polyprenyl-6-hydroxyphenol + S-Adenosyl-L-methionine <=> 2-Polyprenyl-6-methoxyphenol + S-Adenosyl-L-homocysteine (R08769, EC 2.1.1.222). Catalysed by 2-polyprenyl-6-hydroxyphenyl methylase / 3-demethylubiquinone-9 3-methyltransferase: C3497_09600.
6) 2-Polyprenyl-6-methoxyphenol <=> 2-Methoxy-6-all-trans-polyprenyl-1,4-benzoquinol. 2-Polyprenyl-6-methoxyphenol + Oxygen <=> 2-Methoxy-6-all-trans-polyprenyl-1,4-benzoquinol + H2O (R12658, EC 1.14.13.-). Catalysed by 2-octaprenyl-6-methoxyphenol hydroxylase: C3497_11900.
7) 2-Methoxy-6-all-trans-polyprenyl-1,4-benzoquinol <=> 5-Methoxy-2-methyl-3-(all-trans-polyprenyl)benzene-1,4-diol. S-Adenosyl-L-methionine + 2-Methoxy-6-all-trans-polyprenyl-1,4-benzoquinol <=> S-Adenosyl-L-homocysteine + 5-Methoxy-2-methyl-3-(all-trans-polyprenyl)benzene-1,4-diol (R09737, EC 2.1.1.201). Catalysed by demethylmenaquinone methyltransferase / 2-methoxy-6-polyprenyl-1,4-benzoquinol methylase: C3497_13240.
8) 5-Methoxy-2-methyl-3-(all-trans-polyprenyl)benzene-1,4-diol <=> 3-Demethylubiquinol. 5-Methoxy-2-methyl-3-(all-trans-polyprenyl)benzene-1,4-diol + Reduced acceptor + Oxygen <=> 3-Demethylubiquinol + Acceptor + H2O (R12067, EC 1.14.99.60). Catalysed by 3-demethoxyubiquinol 3-hydroxylase: C3497_03755.
9) 3-Demethylubiquinol <=> Ubiquinol. S-Adenosyl-L-methionine + 3-Demethylubiquinol <=> S-Adenosyl-L-homocysteine + Ubiquinol (R12657, EC 2.1.1.64). Catalysed by 2-polyprenyl-6-hydroxyphenyl methylase / 3-demethylubiquinone-9 3-methyltransferase: C3497_09600.

[Reaction sequence 13 (genes listed for only part of it)]
1) L-Aspartate <=> 4-Phospho-L-aspartate. Reaction R00480 (C3497_08605), as in step 1 of reaction sequence 7.
2) 4-Phospho-L-aspartate <=> L-Aspartate 4-semialdehyde. Reaction R02291 (asd), as in step 2 of reaction sequence 7.
3) L-Aspartate 4-semialdehyde <=> L-Homoserine. L-Homoserine + NAD+ <=> L-Aspartate 4-semialdehyde + NADH + H+ (R01773, EC 1.1.1.3). Catalysed by homoserine dehydrogenase: C3497_04945. Alternatively: L-Homoserine + NADP+ <=> L-Aspartate 4-semialdehyde + NADPH + H+ (R01775, EC 1.1.1.3). Catalysed by homoserine dehydrogenase: C3497_04945.
4) L-Homoserine <=> O-Succinyl-L-homoserine. Succinyl-CoA + L-Homoserine <=> CoA + O-Succinyl-L-homoserine (R01777, EC 2.3.1.46). Catalysed by homoserine O-acetyltransferase/O-succinyltransferase: C3497_14305.
5) O-Succinyl-L-homoserine <=> L-Cystathionine. O-Succinyl-L-homoserine + L-Cysteine <=> L-Cystathionine + Succinate (R03260, EC 2.5.1.48). Catalysed by cystathionine gamma-synthase: C3497_05610.
6) From the product of step 3: L-Homoserine <=> O-Phospho-L-homoserine. ATP + L-Homoserine <=> ADP + O-Phospho-L-homoserine (R01771, EC 2.7.1.39). Catalysed by phosphoserine / homoserine phosphotransferase: C3497_14190; homoserine kinase type II: C3497_01415.
7) O-Phospho-L-homoserine <=> L-Cystathionine. Reaction R13363. No gene is listed for this step.
8) L-Cystathionine <=> L-Homocysteine. L-Cystathionine + H2O <=> L-Homocysteine + Ammonia + Pyruvate (R01286, EC 4.4.1.13). Catalysed by cysteine-S-conjugate beta-lyase: C3497_02050.
9) L-Homocysteine <=> L-Methionine. 5-Methyltetrahydrofolate + L-Homocysteine <=> Tetrahydrofolate + L-Methionine (R00946, EC 2.1.1.13). Catalysed by 5-methyltetrahydrofolate--homocysteine methyltransferase: C3497_14135.

[Reaction sequence 14]
1) ADP <=> dADP. dADP + Thioredoxin disulfide + H2O <=> Thioredoxin + ADP (R02017, EC 1.17.4.1). Catalysed by ribonucleoside-diphosphate reductase alpha chain: C3497_04475, C3497_08085; ribonucleoside-diphosphate reductase beta chain: C3497_08080.
2) dADP <=> dATP. ATP + dADP <=> ADP + dATP (R01137, EC 2.7.4.6). Catalysed by nucleoside-diphosphate kinase: C3497_02765.
3) New starting compound: GDP <=> dGDP. dGDP + Thioredoxin disulfide + H2O <=> GDP + Thioredoxin (R02019, EC 1.17.4.1). Catalysed by ribonucleoside-diphosphate reductase alpha chain: C3497_04475, C3497_08085; ribonucleoside-diphosphate reductase beta chain: C3497_08080.
4) dGDP <=> dGTP. ATP + dGDP <=> ADP + dGTP (R01857, EC 2.7.4.6). Catalysed by nucleoside-diphosphate kinase: C3497_02765.
5) New starting compound: CDP <=> dCDP. dCDP + Thioredoxin disulfide + H2O <=> Thioredoxin + CDP (R02024, EC 1.17.4.1). Catalysed by ribonucleoside-diphosphate reductase alpha chain: C3497_04475, C3497_08085; ribonucleoside-diphosphate reductase beta chain: C3497_08080.
6) dCDP <=> dCTP. ATP + dCDP <=> ADP + dCTP (R02326, EC 2.7.4.6). Catalysed by nucleoside-diphosphate kinase: C3497_02765.
7) New starting compound: UDP <=> dUDP. dUDP + Thioredoxin disulfide + H2O <=> Thioredoxin + UDP (R02018, EC 1.17.4.1). Catalysed by ribonucleoside-diphosphate reductase alpha chain: C3497_04475, C3497_08085; ribonucleoside-diphosphate reductase beta chain: C3497_08080.
8) dUDP <=> dUTP. ATP + dUDP <=> ADP + dUTP (R02331, EC 2.7.4.6). Catalysed by nucleoside-diphosphate kinase: C3497_02765.

[Reaction sequence 15]
1) Chorismate <=> 4-Hydroxybenzoate. Reaction R01302 (C3497_00270), as in step 1 of reaction sequence 12.
2) 4-Hydroxybenzoate + all-trans-Polyprenyl diphosphate <=> 4-Hydroxy-3-polyprenylbenzoate. Reaction R05000 (C3497_00275), as in step 2 of reaction sequence 12.
3) 4-Hydroxy-3-polyprenylbenzoate <=> 2-Polyprenylphenol. Reaction R04985 (C3497_00295, C3497_13350), as in step 3 of reaction sequence 12.
4) 2-Polyprenylphenol <=> 2-Polyprenyl-6-hydroxyphenol. 2-Polyprenylphenol + Prephenate + Acceptor <=> 2-Polyprenyl-6-hydroxyphenol + Phenylpyruvate + CO2 + Reduced acceptor (R13439, EC 1.97.1.15). Catalysed by 2-(all-trans-polyprenyl)phenol 6-hydroxylase (prephenate) UbiU: C3497_00940; 2-(all-trans-polyprenyl)phenol 6-hydroxylase (prephenate) UbiV: C3497_00935.
5) 2-Polyprenyl-6-hydroxyphenol <=> 2-Polyprenyl-6-methoxyphenol. Reaction R08769 (C3497_09600), as in step 5 of reaction sequence 12.
6) 2-Polyprenyl-6-methoxyphenol <=> 2-Methoxy-6-all-trans-polyprenyl-1,4-benzoquinol. 2-Polyprenyl-6-methoxyphenol + Prephenate + Acceptor <=> 2-Methoxy-6-all-trans-polyprenyl-1,4-benzoquinol + Phenylpyruvate + CO2 + Reduced acceptor (R13440, EC 1.97.1.15). Catalysed by 2-(all-trans-polyprenyl)phenol 6-hydroxylase (prephenate) UbiU: C3497_00940; 2-(all-trans-polyprenyl)phenol 6-hydroxylase (prephenate) UbiV: C3497_00935.
7) 2-Methoxy-6-all-trans-polyprenyl-1,4-benzoquinol <=> 5-Methoxy-2-methyl-3-(all-trans-polyprenyl)benzene-1,4-diol. Reaction R09737 (C3497_13240), as in step 7 of reaction sequence 12.
8) 5-Methoxy-2-methyl-3-(all-trans-polyprenyl)benzene-1,4-diol <=> 3-Demethylubiquinol. 5-Methoxy-2-methyl-3-(all-trans-polyprenyl)benzene-1,4-diol + Prephenate + Acceptor <=> 3-Demethylubiquinol + Phenylpyruvate + CO2 + Reduced acceptor (R13441, EC 1.97.1.15). Catalysed by 2-(all-trans-polyprenyl)phenol 6-hydroxylase (prephenate) UbiU: C3497_00940; 2-(all-trans-polyprenyl)phenol 6-hydroxylase (prephenate) UbiV: C3497_00935.
9) 3-Demethylubiquinol <=> Ubiquinol. Reaction R12657 (C3497_09600), as in step 9 of reaction sequence 12.

[Reaction sequence 16]
1) GTP <=> Formamidopyrimidine nucleoside triphosphate. GTP + H2O <=> Formamidopyrimidine nucleoside triphosphate (R00428, EC 3.5.4.16). Catalysed by GTP cyclohydrolase IB: C3497_03830, C3497_10565.
2) Formamidopyrimidine nucleoside triphosphate <=> 2,5-Diaminopyrimidine nucleoside triphosphate. Formamidopyrimidine nucleoside triphosphate + H2O <=> 2,5-Diaminopyrimidine nucleoside triphosphate + Formate (R05046, EC 3.5.4.16). Catalysed by GTP cyclohydrolase IB: C3497_03830, C3497_10565.
3) 2,5-Diaminopyrimidine nucleoside triphosphate <=> 2,5-Diamino-6-(5'-triphosphoryl-3',4'-trihydroxy-2'-oxopentyl)-amino-4-oxopyrimidine (R05048, EC 3.5.4.16). Catalysed by GTP cyclohydrolase IB: C3497_03830, C3497_10565.
4) 2,5-Diamino-6-(5'-triphosphoryl-3',4'-trihydroxy-2'-oxopentyl)-amino-4-oxopyrimidine <=> 7,8-Dihydroneopterin 3'-triphosphate. 7,8-Dihydroneopterin 3'-triphosphate + H2O <=> 2,5-Diamino-6-(5'-triphosphoryl-3',4'-trihydroxy-2'-oxopentyl)-amino-4-oxopyrimidine (R04639, EC 3.5.4.16). Catalysed by GTP cyclohydrolase IB: C3497_03830, C3497_10565.
5) 7,8-Dihydroneopterin 3'-triphosphate <=> 6-Carboxy-5,6,7,8-tetrahydropterin. 7,8-Dihydroneopterin 3'-triphosphate + H2O <=> 6-Carboxy-5,6,7,8-tetrahydropterin + Acetaldehyde + Triphosphate (R09959, EC 4.1.2.50). Catalysed by 6-pyruvoyltetrahydropterin/6-carboxytetrahydropterin synthase: queD (C3497_08620).
6) 6-Carboxy-5,6,7,8-tetrahydropterin <=> 7-Carboxy-7-carbaguanine. 6-Carboxy-5,6,7,8-tetrahydropterin <=> 7-Carboxy-7-carbaguanine + Ammonia (R10002, EC 4.3.99.3). Catalysed by 7-carboxy-7-deazaguanine synthase: C3497_00015.
7) 7-Carboxy-7-carbaguanine <=> 7-Cyano-7-carbaguanine. 2 ATP + Ammonia + 7-Carboxy-7-carbaguanine <=> 2 AMP + 2 Diphosphate + 7-Cyano-7-carbaguanine (R09978, EC 6.3.4.20). Catalysed by 7-cyano-7-deazaguanine synthase: queC (C3497_00010).
8) 7-Cyano-7-carbaguanine <=> 7-Aminomethyl-7-carbaguanine. 7-Aminomethyl-7-carbaguanine + 2 NADP+ <=> 7-Cyano-7-carbaguanine + 2 NADPH + 2 H+ (R07605, EC 1.7.1.13). Catalysed by 7-cyano-7-deazaguanine reductase: queF (C3497_02090).

[Reaction sequence 17]
1) Phosphoenolpyruvate + D-Erythrose 4-phosphate <=> 2-Dehydro-3-deoxy-D-arabino-heptonate 7-phosphate. Phosphoenolpyruvate + D-Erythrose 4-phosphate + H2O <=> 2-Dehydro-3-deoxy-D-arabino-heptonate 7-phosphate + Orthophosphate (R01826, EC 2.5.1.54). Catalysed by 3-deoxy-7-phosphoheptulonate synthase: C3497_03690, C3497_06405.
2) 2-Dehydro-3-deoxy-D-arabino-heptonate 7-phosphate <=> 3-Dehydroquinate. 2-Dehydro-3-deoxy-D-arabino-heptonate 7-phosphate <=> 3-Dehydroquinate + Orthophosphate (R03083, EC 4.2.3.4). Catalysed by shikimate kinase / 3-dehydroquinate synthase: C3497_00370.
3) 3-Dehydroquinate <=> 3-Dehydroshikimate. 3-Dehydroquinate <=> 3-Dehydroshikimate + H2O (R03084, EC 4.2.1.10). Catalysed by 3-dehydroquinate dehydratase II: aroQ (C3497_12255).
4) 3-Dehydroshikimate <=> Shikimate. Shikimate + NADP+ <=> 3-Dehydroshikimate + NADPH + H+ (R02413, EC 1.1.1.25). Catalysed by shikimate dehydrogenase: C3497_12480.
5) Shikimate <=> Shikimate 3-phosphate. ATP + Shikimate <=> ADP + Shikimate 3-phosphate (R02412, EC 2.7.1.71). Catalysed by shikimate kinase: C3497_00365; shikimate kinase / 3-dehydroquinate synthase: C3497_00370.
6) Shikimate 3-phosphate <=> 5-O-(1-Carboxyvinyl)-3-phosphoshikimate. Phosphoenolpyruvate + Shikimate 3-phosphate <=> Orthophosphate + 5-O-(1-Carboxyvinyl)-3-phosphoshikimate (R03460, EC 2.5.1.19). Catalysed by 3-phosphoshikimate 1-carboxyvinyltransferase: C3497_09560.
7) 5-O-(1-Carboxyvinyl)-3-phosphoshikimate <=> Chorismate. 5-O-(1-Carboxyvinyl)-3-phosphoshikimate <=> Chorismate + Orthophosphate (R01714, EC 4.2.3.5). Catalysed by chorismate synthase: C3497_04035.

[Reaction sequence 18]
1) D-Fructose 6-phosphate <=> D-Glucosamine 6-phosphate. L-Glutamine + D-Fructose 6-phosphate <=> L-Glutamate + D-Glucosamine 6-phosphate (R00768, EC 2.6.1.16). Catalysed by glutamine---fructose-6-phosphate transaminase (isomerizing): glmS (C3497_00405).
2) D-Glucosamine 6-phosphate <=> alpha-D-Glucosamine 1-phosphate. alpha-D-Glucosamine 1-phosphate <=> D-Glucosamine 6-phosphate (R02060, EC 5.4.2.10). Catalysed by phosphoglucosamine mutase: C3497_04270.
3) alpha-D-Glucosamine 1-phosphate <=> N-Acetyl-alpha-D-glucosamine 1-phosphate. Acetyl-CoA + alpha-D-Glucosamine 1-phosphate <=> CoA + N-Acetyl-alpha-D-glucosamine 1-phosphate (R05332, EC 2.3.1.157). Catalysed by bifunctional UDP-N-acetylglucosamine pyrophosphorylase / glucosamine-1-phosphate N-acetyltransferase: glmU (C3497_00400).
4) N-Acetyl-alpha-D-glucosamine 1-phosphate <=> UDP-N-acetyl-alpha-D-glucosamine. UTP + N-Acetyl-alpha-D-glucosamine 1-phosphate <=> Diphosphate + UDP-N-acetyl-alpha-D-glucosamine (R00416, EC 2.7.7.23). Catalysed by bifunctional UDP-N-acetylglucosamine pyrophosphorylase / glucosamine-1-phosphate N-acetyltransferase: glmU.
5) UDP-N-acetyl-alpha-D-glucosamine <=> UDP-N-acetyl-3-(1-carboxyvinyl)-D-glucosamine. Phosphoenolpyruvate + UDP-N-acetyl-alpha-D-glucosamine <=> UDP-N-acetyl-3-(1-carboxyvinyl)-D-glucosamine + Orthophosphate (R00660, EC 2.5.1.7). Catalysed by UDP-N-acetylglucosamine 1-carboxyvinyltransferase: murA (C3497_11435).
6) UDP-N-acetyl-3-(1-carboxyvinyl)-D-glucosamine <=> UDP-N-acetylmuramate. UDP-N-acetylmuramate + NAD+ <=> UDP-N-acetyl-3-(1-carboxyvinyl)-D-glucosamine + NADH + H+ (R03191, EC 1.3.1.98). Catalysed by UDP-N-acetylmuramate dehydrogenase: C3497_13970. Alternatively: UDP-N-acetylmuramate + NADP+ <=> UDP-N-acetyl-3-(1-carboxyvinyl)-D-glucosamine + NADPH + H+ (R03192, EC 1.3.1.98). Catalysed by UDP-N-acetylmuramate dehydrogenase: C3497_13970.

[Reaction sequence 19]
1) Chorismate <=> Anthranilate. Chorismate + Ammonia <=> Anthranilate + Pyruvate + H2O (R00985, EC 4.1.3.27). Catalysed by anthranilate synthase component I: C3497_11295; anthranilate synthase component II: C3497_10625. Alternatively: Chorismate + L-Glutamine <=> Anthranilate + Pyruvate + L-Glutamate (R00986, EC 4.1.3.27). Catalysed by anthranilate synthase component I: C3497_11295; anthranilate synthase component II: C3497_10625.
2) Anthranilate <=> N-(5-Phospho-D-ribosyl)anthranilate. N-(5-Phospho-D-ribosyl)anthranilate + Diphosphate <=> Anthranilate + 5-Phospho-alpha-D-ribose 1-diphosphate (R01073, EC 2.4.2.18). Catalysed by anthranilate phosphoribosyltransferase: trpD (C3497_10620).
3) N-(5-Phospho-D-ribosyl)anthranilate <=> 1-(2-Carboxyphenylamino)-1-deoxy-D-ribulose 5-phosphate (R03509, EC 5.3.1.24). Catalysed by phosphoribosylanthranilate isomerase: C3497_04085.
4) 1-(2-Carboxyphenylamino)-1-deoxy-D-ribulose 5-phosphate <=> Indoleglycerol phosphate. 1-(2-Carboxyphenylamino)-1-deoxy-D-ribulose 5-phosphate <=> Indoleglycerol phosphate + CO2 + H2O (R03508, EC 4.1.1.48). Catalysed by indole-3-glycerol phosphate synthase: C3497_10615.
5) Indoleglycerol phosphate <=> L-Tryptophan. L-Serine + Indoleglycerol phosphate <=> L-Tryptophan + D-Glyceraldehyde 3-phosphate + H2O (R02722, EC 4.2.1.20). Catalysed by tryptophan synthase alpha chain: C3497_04095; tryptophan synthase beta chain: trpB (C3497_04090); tryptophan synthase beta chain: C3497_02300.

[Reaction sequence 20]
1) Acetyl-CoA + Oxaloacetate <=> Citrate. Reaction R00351 (gltA), as in step 1 of reaction sequence 3.
2) Citrate <=> cis-Aconitate. Reaction R01325 (acnA, C3497_06905), as in step 2 of reaction sequence 3.
3) cis-Aconitate <=> Isocitrate. Reaction R01900 (acnA, C3497_06905), as in step 2 of reaction sequence 3.
4) Isocitrate <=> Glyoxylate. Isocitrate <=> Succinate + Glyoxylate (R00479, EC 4.1.3.1). Catalysed by isocitrate/methylisocitrate lyase: C3497_03285.
5) Acetyl-CoA + Glyoxylate <=> (S)-Malate. (S)-Malate + CoA <=> Acetyl-CoA + H2O + Glyoxylate (R00472, EC 2.3.3.9). Catalysed by malate synthase: C3497_11825.
6) (S)-Malate <=> Oxaloacetate. Reaction R00342 (C3497_07100), as in step 10 of reaction sequence 3.

[Reaction sequence 21]
1) Nitrate <=> Nitrite. Nitrite + Acceptor + H2O <=> Nitrate + Reduced acceptor (R00798, EC 1.7.99.-). Catalysed by nitrate reductase (cytochrome): C3497_13100; nitrate reductase (cytochrome), electron transfer subunit: C3497_13085.
Alternative to step 1: Nitrate <=> Nitrite. 2 Ferrocytochrome + Nitrate <=> 2 Ferricytochrome + Nitrite + H2O (R03071, EC 1.9.6.1). Catalysed by nitrate reductase (cytochrome): C3497_13100.
2) Nitrite <=> Nitric oxide. Nitric oxide + H2O + Ferricytochrome c <=> Nitrite + Ferrocytochrome c + H+ (R00783, EC 1.7.2.1). Catalysed by nitrite reductase (NO-forming) / hydroxylamine reductase: C3497_08995. Alternatively: Nitric oxide + H2O + Oxidized azurin <=> Nitrite + Reduced azurin + H+ (R00785, EC 1.7.2.1). Catalysed by nitrite reductase (NO-forming) / hydroxylamine reductase: C3497_08995.
3) Nitric oxide <=> Nitrous oxide. 2 Nitric oxide + 2 Ferrocytochrome c + 2 H+ <=> Nitrous oxide + 2 Ferricytochrome c + H2O (R00294, EC 1.7.2.5). Catalysed by nitric oxide reductase subunit C: C3497_08895; nitric oxide reductase subunit B: C3497_08900.
4) Nitrous oxide <=> Nitrogen. Nitrogen + 2 Ferricytochrome c + H2O <=> Nitrous oxide + 2 Ferrocytochrome c + 2 H+ (R02804, EC 1.7.2.4). Catalysed by nitrous-oxide reductase: C3497_05375.

[Reaction sequence 22]
1) UDP <=> dUDP. Reaction R02018 (C3497_04475, C3497_08085, C3497_08080), as in step 7 of reaction sequence 14.
2) dUDP <=> dUTP. Reaction R02331 (C3497_02765), as in step 8 of reaction sequence 14.
3) dUTP <=> dUMP. dUTP + H2O <=> dUMP + Diphosphate (R02100, EC 3.6.1.23). Catalysed by dUTP diphosphatase: C3497_03330.
4) dUMP <=> dTMP. dUMP + 5,10-Methylenetetrahydrofolate <=> Dihydrofolate + dTMP (R02101, EC 2.1.1.45). Catalysed by thymidylate synthase: C3497_09910.
5) dTMP <=> dTDP. ATP + dTMP <=> ADP + dTDP (R02094, EC 2.7.4.9). Catalysed by dTMP kinase: C3497_06095.
6) dTDP <=> dTTP. ATP + dTDP <=> ADP + dTTP (R02093, EC 2.7.4.6). Catalysed by nucleoside-diphosphate kinase: C3497_02765.

[Reaction sequence 23]
1) L-Glutamate <=> N-Acetyl-L-glutamate. Acetyl-CoA + L-Glutamate <=> CoA + N-Acetyl-L-glutamate (R00259, EC 2.3.1.1). Catalysed by glutamate N-acetyltransferase / amino-acid N-acetyltransferase: argJ (C3497_12080); amino-acid N-acetyltransferase: C3497_03495.
2) N-Acetyl-L-glutamate <=> N-Acetyl-L-glutamate 5-phosphate. ATP + N-Acetyl-L-glutamate <=> ADP + N-Acetyl-L-glutamate 5-phosphate (R02649, EC 2.7.2.8). Catalysed by acetylglutamate kinase: argB (C3497_10330).
3) N-Acetyl-L-glutamate 5-phosphate <=> N-Acetyl-L-glutamate 5-semialdehyde. N-Acetyl-L-glutamate 5-semialdehyde + Orthophosphate + NADP+ <=> N-Acetyl-L-glutamate 5-phosphate + NADPH + H+ (R03443, EC 1.2.1.38). Catalysed by N-acetyl-gamma-glutamyl-phosphate reductase: C3497_03775.

Name of this pathway: Metabolic pathways - Zoogloeaceae bacteirum Par-f-2
KEGG pathway zpa01100
